Path2Models BMID000000141722: Limonene and pinene degradation
Organism: Anaerococcus prevotii (strain ATCC 9321 / DSM 20548 / JCM 6508 / PC1)
1 reaction and 1 gene.
The model assigns no subsystems; reactions are grouped by the KEGG pathway of their KEGG reaction, so a group may be only a fragment of its pathway. Arrows are two-way because the pipeline did not curate directions.

1. Aldehyde:NAD+ oxidoreductase (MNXR4546_i), EC 1.2.1.3
   H2O + perillyl aldehyde + NAD(+) ⇌ 2 H(+) + NADH(2-) + perillate  (intracellular)
   Genes: Apre_0503